Metabolic pathways - Caloramator sp. E03 (part 3 of 5)
KEGG pathway cale01100
Organism: Caloramator sp. E03 (Prokaryotes > Bacteria > Clostridia > Caloramator)
The steps and any description are KEGG's general ones. This genome's genes are matched to them by orthology.

## Thiamine biosynthesis, prokaryotes, AIR (+ DXP/tyrosine) => TMP/TPP (module M00127, partly present)
Step 1: Sulfur-carrier protein <=> Adenylyl-[sulfur-carrier protein]. Reaction R07459. No gene is listed for this step.
Step 2: Adenylyl-[sulfur-carrier protein] <=> Thiocarboxy-[sulfur-carrier protein]. [Enzyme]-S-sulfanylcysteine + Adenylyl-[sulfur-carrier protein] + Reduced acceptor <=> AMP + Thiocarboxy-[sulfur-carrier protein] + [Enzyme]-cysteine + Acceptor (R07461, EC 2.8.1.4). Catalysed by tRNA uracil 4-sulfurtransferase: thiI (FDN13_03085).
Step 3: New starting compound: L-Tyrosine <=> Iminoglycine. L-Tyrosine + S-Adenosyl-L-methionine + Reduced acceptor <=> Iminoglycine + 4-Cresol + 5'-Deoxyadenosine + L-Methionine + Acceptor (R10246, EC 4.1.99.19). Catalysed by 2-iminoacetate synthase: hydG (FDN13_06360).
Step 4: 1-Deoxy-D-xylulose 5-phosphate + Iminoglycine + Thiocarboxy-[sulfur-carrier protein] <=> 2-[(2R,5Z)-2-Carboxy-4-methylthiazol-5(2H)-ylidene]ethyl phosphate. Reaction R10247. No gene is listed for this step.
Step 5: 2-[(2R,5Z)-2-Carboxy-4-methylthiazol-5(2H)-ylidene]ethyl phosphate <=> 2-(2-Carboxy-4-methylthiazol-5-yl)ethyl phosphate. Reaction R09977. No gene is listed for this step.
Step 6: New starting compound: Aminoimidazole ribotide <=> 4-Amino-2-methyl-5-(phosphooxymethyl)pyrimidine. Aminoimidazole ribotide + S-Adenosyl-L-methionine <=> 4-Amino-2-methyl-5-(phosphooxymethyl)pyrimidine + 5'-Deoxyadenosine + L-Methionine + Formate + CO (R03472, EC 4.1.99.17). Catalysed by phosphomethylpyrimidine synthase: thiC (FDN13_06260).
Step 7: 4-Amino-2-methyl-5-(phosphooxymethyl)pyrimidine <=> 4-Amino-5-hydroxymethyl-2-methylpyrimidine diphosphate. Reaction R04509 (thiD), as in step 3 of module M00899.
Step 8: 4-Amino-5-hydroxymethyl-2-methylpyrimidine diphosphate + 2-(2-Carboxy-4-methylthiazol-5-yl)ethyl phosphate <=> Thiamin monophosphate. 4-Amino-5-hydroxymethyl-2-methylpyrimidine diphosphate + 2-(2-Carboxy-4-methylthiazol-5-yl)ethyl phosphate <=> Thiamin monophosphate + Diphosphate + CO2 (R10712, EC 2.5.1.3). Catalysed by thiamine-phosphate pyrophosphorylase: FDN13_05330, FDN13_07380.
Step 9: Thiamin monophosphate <=> Thiamin diphosphate. Reaction R00617. No gene is listed for this step.

## Semi-phosphorylative Entner-Doudoroff pathway, gluconate => glycerate-3P (module M00308, partly present)
Step 1: D-Gluconic acid <=> 2-Dehydro-3-deoxy-D-gluconate. Reaction R01538. No gene is listed for this step.
Step 2: 2-Dehydro-3-deoxy-D-gluconate <=> 2-Dehydro-3-deoxy-6-phospho-D-gluconate. ATP + 2-Dehydro-3-deoxy-D-gluconate <=> ADP + 2-Dehydro-3-deoxy-6-phospho-D-gluconate (R01541, EC 2.7.1.45). Catalysed by 2-dehydro-3-deoxygluconokinase: FDN13_03720, FDN13_08115.
Step 3: 2-Dehydro-3-deoxy-6-phospho-D-gluconate <=> D-Glyceraldehyde 3-phosphate + Pyruvate (R05605, EC 4.1.2.14). Catalysed by 2-dehydro-3-deoxyphosphogluconate aldolase / (4S)-4-hydroxy-2-oxoglutarate aldolase: FDN13_03565, FDN13_08110.
Step 4: D-Glyceraldehyde 3-phosphate <=> 3-Phospho-D-glyceroyl phosphate. Reaction R01061 (gap, FDN13_09895), as in step 6 of module M00001. Alternatively: Reaction R01063 (FDN13_09895), as in step 6 of module M00001.
Step 5: 3-Phospho-D-glyceroyl phosphate <=> 3-Phospho-D-glycerate. Reaction R01512 (FDN13_09900, FDN13_13620), as in step 7 of module M00001.

## Guanine ribonucleotide biosynthesis, IMP => GDP,GTP (module M00050, partly present)
Step 1: IMP <=> Xanthosine 5'-phosphate. IMP + NAD+ + H2O <=> Xanthosine 5'-phosphate + NADH + H+ (R01130, EC 1.1.1.205). Catalysed by IMP dehydrogenase: guaB (FDN13_10170).
Step 2: Xanthosine 5'-phosphate <=> GMP. ATP + Xanthosine 5'-phosphate + Ammonia <=> AMP + Diphosphate + GMP (R01230, EC 6.3.5.2). Catalysed by GMP synthase (glutamine-hydrolysing): guaA (FDN13_10175). Alternatively: ATP + Xanthosine 5'-phosphate + L-Glutamine + H2O <=> AMP + Diphosphate + GMP + L-Glutamate (R01231, EC 6.3.5.2). Catalysed by GMP synthase (glutamine-hydrolysing): guaA.
Step 3: GMP <=> GDP. ATP + GMP <=> ADP + GDP (R00332, EC 2.7.4.8). Catalysed by guanylate kinase: FDN13_00045.
Step 4: GDP <=> GTP. Reaction R00330. No gene is listed for this step.

## Pantothenate biosynthesis, valine/L-aspartate => pantothenate (module M00119, partly present)
Step 1: L-Valine <=> 3-Methyl-2-oxobutanoic acid. Reaction R01214 (FDN13_07490, FDN13_13055), as in step 5 of module M00019.
Step 2: 3-Methyl-2-oxobutanoic acid <=> 2-Dehydropantoate. 5,10-Methylenetetrahydrofolate + 3-Methyl-2-oxobutanoic acid + H2O <=> Tetrahydrofolate + 2-Dehydropantoate (R01226, EC 2.1.2.11). Catalysed by 3-methyl-2-oxobutanoate hydroxymethyltransferase: panB (FDN13_05640).
Step 3: 2-Dehydropantoate <=> (R)-Pantoate. Reaction R02472. No gene is listed for this step.
Step 4: New starting compound: L-Aspartate <=> beta-Alanine. L-Aspartate <=> beta-Alanine + CO2 (R00489, EC 4.1.1.11). Catalysed by aspartate 1-decarboxylase: FDN13_05630.
Step 5: (R)-Pantoate + beta-Alanine <=> Pantothenate. ATP + (R)-Pantoate + beta-Alanine <=> AMP + Diphosphate + Pantothenate (R02473, EC 6.3.2.1). Catalysed by pantoate--beta-alanine ligase: FDN13_05635.

## Ascorbate degradation, ascorbate => D-xylulose-5P (module M00550, partly present)
Step 1: Ascorbate <=> L-Ascorbate 6-phosphate. Protein N(pi)-phospho-L-histidine + Ascorbate <=> Protein histidine + L-Ascorbate 6-phosphate (R07671, EC 2.7.1.194). Catalysed by ascorbate PTS system EIIA or EIIAB component: FDN13_07455; ascorbate PTS system EIIB component: FDN13_06300, FDN13_07445; ascorbate PTS system EIIC component: FDN13_06295, FDN13_07450.
Step 2: L-Ascorbate 6-phosphate <=> 3-Dehydro-L-gulonate 6-phosphate. L-Ascorbate 6-phosphate + H2O <=> 3-Dehydro-L-gulonate 6-phosphate (R07677, EC 3.1.1.-). Catalysed by L-ascorbate 6-phosphate lactonase: ulaG (FDN13_07460).
Step 3: 3-Dehydro-L-gulonate 6-phosphate <=> L-Xylulose 5-phosphate. Reaction R07125. No gene is listed for this step.
Step 4: L-Xylulose 5-phosphate <=> L-Ribulose 5-phosphate. L-Ribulose 5-phosphate <=> L-Xylulose 5-phosphate (R03244, EC 5.1.3.22). Catalysed by L-ribulose-5-phosphate 3-epimerase: FDN13_07435.
Step 5: L-Ribulose 5-phosphate <=> D-Xylulose 5-phosphate (R05850, EC 5.1.3.4). Catalysed by L-ribulose-5-phosphate 4-epimerase: araD (FDN13_07430), araD (FDN13_09480), FDN13_12415.

## Galacturonate degradation, bacteria, galacturonate => pyruvate + glyceraldehyde-3P (module M00631, partly present)
Step 1: D-Galacturonate <=> D-Tagaturonate. Reaction R01983. No gene is listed for this step.
Step 2: D-Tagaturonate <=> D-Altronate. D-Altronate + NAD+ <=> D-Tagaturonate + NADH + H+ (R02555, EC 1.1.1.58). Catalysed by tagaturonate reductase: FDN13_03735.
Step 3: D-Altronate <=> 2-Dehydro-3-deoxy-D-gluconate. D-Altronate <=> 2-Dehydro-3-deoxy-D-gluconate + H2O (R01540, EC 4.2.1.7). Catalysed by altronate hydrolase: FDN13_03730.
Step 4: 2-Dehydro-3-deoxy-D-gluconate <=> 2-Dehydro-3-deoxy-6-phospho-D-gluconate. Reaction R01541 (FDN13_03720, FDN13_08115), as in step 2 of module M00308.
Step 5: 2-Dehydro-3-deoxy-6-phospho-D-gluconate <=> Pyruvate + D-Glyceraldehyde 3-phosphate. Reaction R05605 (FDN13_03565, FDN13_08110), as in step 3 of module M00308.

## Molybdenum cofactor biosynthesis, GTP => molybdenum cofactor (module M00880, partly present)
Step 1: GTP <=> (8S)-3',8-Cyclo-7,8-dihydroguanosine 5'-triphosphate. GTP + S-Adenosyl-L-methionine + Reduced acceptor <=> (8S)-3',8-Cyclo-7,8-dihydroguanosine 5'-triphosphate + 5'-Deoxyadenosine + L-Methionine + Acceptor (R09394, EC 4.1.99.22). Catalysed by GTP 3',8-cyclase: moaA (FDN13_10705).
Step 2: (8S)-3',8-Cyclo-7,8-dihydroguanosine 5'-triphosphate <=> Precursor Z. (8S)-3',8-Cyclo-7,8-dihydroguanosine 5'-triphosphate + H2O <=> Precursor Z + Diphosphate (R11372, EC 4.6.1.17). Catalysed by cyclic pyranopterin monophosphate synthase: moaC (FDN13_10710).
Step 3: Precursor Z <=> Molybdopterin. Reaction R09395. No gene is listed for this step.
Step 4: Molybdopterin <=> Adenylated molybdopterin. ATP + Molybdopterin <=> Diphosphate + Adenylated molybdopterin (R09726, EC 2.7.7.75). Catalysed by molybdopterin adenylyltransferase: FDN13_10690.
Step 5: Adenylated molybdopterin <=> Molybdoenzyme molybdenum cofactor. Adenylated molybdopterin + Molybdate <=> Molybdoenzyme molybdenum cofactor + AMP + H2O (R09735, EC 2.10.1.1). Catalysed by molybdopterin molybdotransferase: FDN13_10695, FDN13_10700.

## Pyrimidine deoxyribonucleotide biosynthesis, UDP => dTTP (module M00938, partly present)
Step 1: UDP <=> dUDP. dUDP + Thioredoxin disulfide + H2O <=> Thioredoxin + UDP (R02018, EC 1.17.4.1). Catalysed by ribonucleoside-diphosphate reductase alpha chain: FDN13_08795.
Step 2: dUDP <=> dUTP. Reaction R02331. No gene is listed for this step.
Step 3: dUTP <=> dUMP. dUTP + H2O <=> dUMP + Diphosphate (R02100, EC 3.6.1.23). Catalysed by dUTP diphosphatase: FDN13_00460.
Step 4: dUMP <=> dTMP. 5,10-Methylenetetrahydrofolate + dUMP + NADPH + H+ <=> Tetrahydrofolate + dTMP + NADP+ (R06613, EC 2.1.1.148). Catalysed by thymidylate synthase (FAD): FDN13_08965.
Step 5: dTMP <=> dTDP. ATP + dTMP <=> ADP + dTDP (R02094, EC 2.7.4.9). Catalysed by dTMP kinase: FDN13_06970.
Step 6: dTDP <=> dTTP. Reaction R02093. No gene is listed for this step.

## UDP-ManNAc3NAcA biosynthesis, UDP-GlcNAc => UDP-ManNAc3NAcA (module M01035, partly present)
Step 1: UDP-N-acetyl-alpha-D-glucosamine <=> UDP-N-acetyl-2-amino-2-deoxy-D-glucuronate. UDP-N-acetyl-alpha-D-glucosamine + 2 NAD+ + H2O <=> UDP-N-acetyl-2-amino-2-deoxy-D-glucuronate + 2 NADH + 2 H+ (R00421, EC 1.1.1.136). Catalysed by UDP-N-acetyl-D-glucosamine dehydrogenase: FDN13_03440.
Step 2: UDP-N-acetyl-2-amino-2-deoxy-D-glucuronate <=> UDP-2-acetamido-2-deoxy-alpha-D-ribo-hex-3-uluronate. UDP-N-acetyl-2-amino-2-deoxy-D-glucuronate + NAD+ <=> UDP-2-acetamido-2-deoxy-alpha-D-ribo-hex-3-uluronate + NADH + H+ (R10140, EC 1.1.1.335). Catalysed by UDP-N-acetyl-2-amino-2-deoxyglucuronate dehydrogenase: FDN13_03435.
Step 3: UDP-2-acetamido-2-deoxy-alpha-D-ribo-hex-3-uluronate <=> UDP-2-acetamido-3-amino-2,3-dideoxy-alpha-D-glucuronate. UDP-2-acetamido-2-deoxy-alpha-D-ribo-hex-3-uluronate + L-Glutamate <=> UDP-2-acetamido-3-amino-2,3-dideoxy-alpha-D-glucuronate + 2-Oxoglutarate (R10141, EC 2.6.1.98). Catalysed by UDP-2-acetamido-2-deoxy-ribo-hexuluronate aminotransferase: FDN13_07360.
Step 4: UDP-2-acetamido-3-amino-2,3-dideoxy-alpha-D-glucuronate <=> UDP-2,3-diacetamido-2,3-dideoxy-alpha-D-glucuronate. Acetyl-CoA + UDP-2-acetamido-3-amino-2,3-dideoxy-alpha-D-glucuronate <=> CoA + UDP-2,3-diacetamido-2,3-dideoxy-alpha-D-glucuronate (R10100, EC 2.3.1.201). Catalysed by UDP-2-acetamido-3-amino-2,3-dideoxy-glucuronate N-acetyltransferase: FDN13_03430.
Step 5: UDP-2,3-diacetamido-2,3-dideoxy-alpha-D-glucuronate <=> UDP-2,3-diacetamido-2,3-dideoxy-alpha-D-mannuronate. Reaction R09600. No gene is listed for this step.

## GDP-D-Rha4N biosynthesis, Fru-6P => GDP-D-Rha4N (module M01006, partly present)
Step 1: D-Fructose 6-phosphate <=> D-Mannose 6-phosphate. D-Mannose 6-phosphate <=> D-Fructose 6-phosphate (R00772, EC 5.3.1.8). Catalysed by mannose-6-phosphate isomerase: FDN13_04070.
Step 2: D-Mannose 6-phosphate <=> D-Mannose 1-phosphate. Reaction R01818 (FDN13_12925), as in step 2 of module M01015.
Step 3: D-Mannose 1-phosphate <=> GDP-mannose. Reaction R00885 (FDN13_06760, FDN13_12925), as in step 3 of module M01015.
Step 4: GDP-mannose <=> GDP-4-dehydro-6-deoxy-D-mannose. Reaction R00888. No gene is listed for this step.
Step 5: GDP-4-dehydro-6-deoxy-D-mannose <=> GDP-4-amino-4,6-dideoxy-alpha-D-mannose. GDP-4-amino-4,6-dideoxy-alpha-D-mannose + 2-Oxoglutarate <=> GDP-4-dehydro-6-deoxy-D-mannose + L-Glutamate (R10460, EC 2.6.1.102). Catalysed by perosamine synthetase: FDN13_00860.

## Phenylalanine biosynthesis, chorismate => phenylpyruvate => phenylalanine (module M00024, partly present)
Step 1: Chorismate <=> Prephenate (R01715, EC 5.4.99.5). Catalysed by chorismate mutase: FDN13_06990; chorismate mutase / prephenate dehydratase: pheA (FDN13_13910).
Step 2: Prephenate <=> Phenylpyruvate. Prephenate <=> Phenylpyruvate + H2O + CO2 (R01373, EC 4.2.1.51). Catalysed by chorismate mutase / prephenate dehydratase: pheA.
Step 3: Phenylpyruvate <=> L-Phenylalanine. L-Phenylalanine + 2-Oxoglutarate <=> Phenylpyruvate + L-Glutamate (R00694, EC 2.6.1.1, 2.6.1.9). Catalysed by aspartate aminotransferase: FDN13_00545, FDN13_00630; histidinol-phosphate aminotransferase: FDN13_12580, hisC.

## Tyrosine biosynthesis, chorismate => HPP => tyrosine (module M00025, partly present)
Step 1: Chorismate <=> Prephenate. Reaction R01715 (FDN13_06990, pheA), as in step 1 of module M00024.
Step 2: Prephenate <=> 3-(4-Hydroxyphenyl)pyruvate. Prephenate + NAD+ <=> 3-(4-Hydroxyphenyl)pyruvate + CO2 + NADH + H+ (R01728, EC 1.3.1.12). Catalysed by prephenate dehydrogenase: FDN13_13890.
Step 3: 3-(4-Hydroxyphenyl)pyruvate <=> L-Tyrosine. L-Tyrosine + 2-Oxoglutarate <=> 3-(4-Hydroxyphenyl)pyruvate + L-Glutamate (R00734, EC 2.6.1.1, 2.6.1.9). Catalysed by aspartate aminotransferase: FDN13_00545, FDN13_00630; histidinol-phosphate aminotransferase: FDN13_12580, hisC.

## C10-C20 isoprenoid biosynthesis, bacteria (module M00364, partly present)
Step 1: Dimethylallyl diphosphate + Isopentenyl diphosphate <=> Geranyl diphosphate. Dimethylallyl diphosphate + Isopentenyl diphosphate <=> Diphosphate + Geranyl diphosphate (R01658, EC 2.5.1.1). Catalysed by geranylgeranyl diphosphate synthase, type II: FDN13_02660.
Step 2: Geranyl diphosphate + Isopentenyl diphosphate <=> trans,trans-Farnesyl diphosphate. Geranyl diphosphate + Isopentenyl diphosphate <=> Diphosphate + trans,trans-Farnesyl diphosphate (R02003, EC 2.5.1.10). Catalysed by geranylgeranyl diphosphate synthase, type II: FDN13_02660.
Step 3: trans,trans-Farnesyl diphosphate + Isopentenyl diphosphate <=> Geranylgeranyl diphosphate. trans,trans-Farnesyl diphosphate + Isopentenyl diphosphate <=> Diphosphate + Geranylgeranyl diphosphate (R02061, EC 2.5.1.29). Catalysed by geranylgeranyl diphosphate synthase, type II: FDN13_02660.

## Adenine ribonucleotide biosynthesis, IMP => ADP,ATP (module M00049, partly present)
Step 1: IMP <=> N6-(1,2-Dicarboxyethyl)-AMP. GTP + IMP + L-Aspartate <=> GDP + Orthophosphate + N6-(1,2-Dicarboxyethyl)-AMP (R01135, EC 6.3.4.4). Catalysed by adenylosuccinate synthase: FDN13_07990.
Step 2: N6-(1,2-Dicarboxyethyl)-AMP <=> AMP. N6-(1,2-Dicarboxyethyl)-AMP <=> Fumarate + AMP (R01083, EC 4.3.2.2). Catalysed by adenylosuccinate lyase: FDN13_00550.
Step 3: AMP <=> ADP. ATP + AMP <=> 2 ADP (R00127, EC 2.7.4.3). Catalysed by adenylate kinase: FDN13_09185.
Step 4: ADP <=> ATP. Reaction R00331. No gene is listed for this step.

## Pyrimidine ribonucleotide biosynthesis, UMP => UDP/UTP,CDP/CTP (module M00052, partly present)
Step 1: UMP <=> UDP. ATP + UMP <=> ADP + UDP (R00158, EC 2.7.4.22). Catalysed by uridylate kinase: FDN13_00345.
Step 2: UDP <=> UTP. Reaction R00156. No gene is listed for this step.
Step 3: UTP <=> CTP. ATP + UTP + Ammonia <=> ADP + Orthophosphate + CTP (R00571, EC 6.3.4.2). Catalysed by CTP synthase: FDN13_06605. Alternatively: ATP + UTP + L-Glutamine + H2O <=> ADP + Orthophosphate + CTP + L-Glutamate (R00573, EC 6.3.4.2). Catalysed by CTP synthase: FDN13_06605.
Step 4: CTP <=> CDP. Reaction R00570. No gene is listed for this step.

## Polyamine biosynthesis, arginine => agmatine => putrescine => spermidine (module M00133, partly present)
Step 1: L-Arginine <=> Agmatine. L-Arginine <=> Agmatine + CO2 (R00566, EC 4.1.1.19). Catalysed by arginine decarboxylase: FDN13_06975, FDN13_11980.
Step 2: Agmatine <=> Putrescine. Reaction R01157. No gene is listed for this step.
Step 3: New starting compound: S-Adenosyl-L-methionine <=> S-Adenosylmethioninamine. S-Adenosyl-L-methionine + H+ <=> S-Adenosylmethioninamine + CO2 (R00178, EC 4.1.1.50). Catalysed by S-adenosylmethionine decarboxylase: FDN13_02265.
Step 4: S-Adenosylmethioninamine + Putrescine <=> Spermidine. S-Adenosylmethioninamine + Putrescine <=> 5'-Methylthioadenosine + Spermidine (R01920, EC 2.5.1.16). Catalysed by spermidine synthase: speE (FDN13_11180).

## Isoleucine biosynthesis, pyruvate => 2-oxobutanoate (module M00535, partly present)
Step 1: Pyruvate <=> (R)-2-Methylmalate. Reaction R07399. No gene is listed for this step.
Step 2: (R)-2-Methylmalate <=> 2-Methylmaleate. (R)-2-Methylmalate <=> 2-Methylmaleate + H2O (R03896, EC 4.2.1.35). Catalysed by 3-isopropylmalate/(R)-2-methylmalate dehydratase large subunit: leuC; 3-isopropylmalate/(R)-2-methylmalate dehydratase small subunit: leuD.
Step 3: 2-Methylmaleate <=> D-erythro-3-Methylmalate. 2-Methylmaleate + H2O <=> D-erythro-3-Methylmalate (R03898, EC 4.2.1.35). Catalysed by 3-isopropylmalate/(R)-2-methylmalate dehydratase large subunit: leuC; 3-isopropylmalate/(R)-2-methylmalate dehydratase small subunit: leuD.
Step 4: D-erythro-3-Methylmalate <=> 2-Oxobutanoate. 2-Oxobutanoate + CO2 + NADH + H+ <=> D-erythro-3-Methylmalate + NAD+ (R00994, EC 1.1.1.85). Catalysed by 3-isopropylmalate dehydrogenase: leuB.

## Fatty acid biosynthesis, initiation (module M00082, partly present)
Step 1: Acetyl-CoA <=> Malonyl-CoA. ATP + Acetyl-CoA + HCO3- <=> ADP + Orthophosphate + Malonyl-CoA (R00742, EC 6.4.1.2). Catalysed by acetyl-CoA carboxylase, biotin carboxylase subunit: FDN13_08875; acetyl-CoA carboxylase carboxyl transferase subunit alpha: FDN13_08885; acetyl-CoA carboxylase carboxyl transferase subunit beta: FDN13_08880; acetyl-CoA carboxylase biotin carboxyl carrier protein: accB (FDN13_08870).
Step 2: Malonyl-CoA <=> Malonyl-[acyl-carrier protein]. Reaction R01626. No gene is listed for this step.
Step 3: From the substrate of step 1: Acetyl-CoA <=> Acetyl-[acyl-carrier protein]. Reaction R01624. No gene is listed for this step.
Step 4: Acetyl-[acyl-carrier protein] + Malonyl-[acyl-carrier protein] <=> Acetoacetyl-[acp]. Reaction R04355 (fabF), as in step 1 of module M00083.
Alternative to steps 3-4: Acetyl-CoA + Malonyl-[acyl-carrier protein] <=> Acetoacetyl-[acp]. Acetyl-CoA + Malonyl-[acyl-carrier protein] <=> Acetoacetyl-[acp] + CoA + CO2 (R10707, EC 2.3.1.180). Catalysed by 3-oxoacyl-[acyl-carrier-protein] synthase III: FDN13_00190.

## Guanine ribonucleotide degradation, GMP => Urate (module M00959, partly present)
Step 1: GMP <=> Guanosine. GMP + H2O <=> Guanosine + Orthophosphate (R01227, EC 3.1.3.5). Catalysed by 5'/3'-nucleotidase: surE; 2',3'-cyclic-nucleotide 2'-phosphodiesterase / 3'-nucleotidase / 5'-nucleotidase: FDN13_04445.
Step 2: Guanosine <=> Guanine. Guanosine + Orthophosphate <=> Guanine + alpha-D-Ribose 1-phosphate (R02147, EC 2.4.2.1). Catalysed by purine-nucleoside phosphorylase: FDN13_02580, FDN13_02585; purine-nucleoside/S-methyl-5'-thioadenosine phosphorylase / adenosine deaminase: pgeF.
Step 3: Guanine <=> Xanthine. Reaction R01676. No gene is listed for this step.
Step 4: Xanthine <=> Urate. Reaction R02103 (FDN13_07910), as in step 7 of module M00958.

## Serine biosynthesis, glycerate-3P => serine (module M00020, partly present)
Step 1: 3-Phospho-D-glycerate <=> 3-Phosphonooxypyruvate. 3-Phospho-D-glycerate + NAD+ <=> 3-Phosphonooxypyruvate + NADH + H+ (R01513, EC 1.1.1.95). Catalysed by D-3-phosphoglycerate dehydrogenase / 2-oxoglutarate reductase: FDN13_10475, FDN13_12900.
Step 2: 3-Phosphonooxypyruvate <=> O-Phospho-L-serine. Reaction R04173. No gene is listed for this step.
Step 3: O-Phospho-L-serine <=> L-Serine. O-Phospho-L-serine + H2O <=> L-Serine + Orthophosphate (R00582, EC 3.1.3.3). Catalysed by phosphoserine phosphatase: FDN13_02295.

## Glycogen degradation, glycogen => glucose-6P (module M00855, partly present)
Step 1: Starch <=> D-Glucose 1-phosphate. Starch + Orthophosphate <=> Amylose + D-Glucose 1-phosphate (R02111, EC 2.4.1.1). Catalysed by glycogen phosphorylase: glgP (FDN13_04465).
Step 2: D-Glucose 1-phosphate <=> D-Glucose 6-phosphate (R08639, EC 5.4.2.2). Catalysed by phosphoglucomutase: FDN13_03810.

## CMP-Leg5Ac7Ac biosynthesis, UDP-BacNAc4NAc => CMP-Leg5Ac7Ac (module M01011, partly present)
Step 1: UDP-N,N'-diacetylbacillosamine <=> 2,4-Diacetamido-2,4,6-trideoxy-D-mannopyranose. UDP-N,N'-diacetylbacillosamine + H2O <=> UDP + 2,4-Diacetamido-2,4,6-trideoxy-D-mannopyranose (R10187, EC 3.2.1.184). Catalysed by GDP/UDP-N,N'-diacetylbacillosamine 2-epimerase (hydrolysing): neuC (FDN13_00875).
Step 2: 2,4-Diacetamido-2,4,6-trideoxy-D-mannopyranose <=> N,N'-Diacetyllegionaminate. 2,4-Diacetamido-2,4,6-trideoxy-D-mannopyranose + Phosphoenolpyruvate + H2O <=> N,N'-Diacetyllegionaminate + Orthophosphate (R10304, EC 2.5.1.101). Catalysed by N,N'-diacetyllegionaminate synthase: neuB (FDN13_00880).
Step 3: N,N'-Diacetyllegionaminate <=> CMP-N,N'-diacetyllegionaminate. Reaction R10182. No gene is listed for this step.

## Further reactions
3-Oxopalmitoyl-CoA <=> Tetradecanoyl-CoA + Acetyl-CoA. Tetradecanoyl-CoA + Acetyl-CoA <=> CoA + 3-Oxopalmitoyl-CoA (R03991, EC 2.3.1.16). Catalysed by acetyl-CoA acyltransferase: FDN13_09335.
3-Oxotetradecanoyl-CoA <=> Lauroyl-CoA + Acetyl-CoA. Lauroyl-CoA + Acetyl-CoA <=> CoA + 3-Oxotetradecanoyl-CoA (R03858, EC 2.3.1.16). Catalysed by acetyl-CoA acyltransferase: FDN13_09335.
3-Oxododecanoyl-CoA <=> Decanoyl-CoA + Acetyl-CoA. Decanoyl-CoA + Acetyl-CoA <=> CoA + 3-Oxododecanoyl-CoA (R04742, EC 2.3.1.16). Catalysed by acetyl-CoA acyltransferase: FDN13_09335.
3-Oxodecanoyl-CoA <=> Octanoyl-CoA + Acetyl-CoA. Octanoyl-CoA + Acetyl-CoA <=> CoA + 3-Oxodecanoyl-CoA (R03778, EC 2.3.1.16). Catalysed by acetyl-CoA acyltransferase: FDN13_09335.
3-Oxooctanoyl-CoA <=> Hexanoyl-CoA + Acetyl-CoA. Hexanoyl-CoA + Acetyl-CoA <=> CoA + 3-Oxooctanoyl-CoA (R04747, EC 2.3.1.16). Catalysed by acetyl-CoA acyltransferase: FDN13_09335.
3-Oxohexanoyl-CoA <=> Butanoyl-CoA + Acetyl-CoA. Acetyl-CoA + Butanoyl-CoA <=> CoA + 3-Oxohexanoyl-CoA (R01177, EC 2.3.1.16, 2.3.1.9). Catalysed by acetyl-CoA C-acetyltransferase: FDN13_06070, FDN13_09370; acetyl-CoA acyltransferase: FDN13_09335.
Acetoacetyl-CoA <=> Acetyl-CoA. 2 Acetyl-CoA <=> CoA + Acetoacetyl-CoA (R00238, EC 2.3.1.16, 2.3.1.9). Catalysed by acetyl-CoA C-acetyltransferase: FDN13_06070, FDN13_09370; acetyl-CoA acyltransferase: FDN13_09335.
Acetaldehyde <=> Acetyl-CoA. Acetaldehyde + CoA + NAD+ <=> Acetyl-CoA + NADH + H+ (R00228, EC 1.2.1.10). Catalysed by acetaldehyde dehydrogenase / alcohol dehydrogenase: adhE (FDN13_12110).
Propanal <=> Propanoyl-CoA. Propanal + NAD+ + CoA <=> Propanoyl-CoA + NADH + H+ (R09097, EC 1.2.1.87). Catalysed by propionaldehyde dehydrogenase: FDN13_09695, FDN13_12855.
3-Oxo-OPC8-CoA <=> OPC6-CoA. OPC6-CoA + Acetyl-CoA <=> CoA + 3-Oxo-OPC8-CoA (R07891, EC 2.3.1.16). Catalysed by acetyl-CoA acyltransferase: FDN13_09335.
3-Oxo-OPC6-CoA <=> OPC4-CoA. OPC4-CoA + Acetyl-CoA <=> CoA + 3-Oxo-OPC6-CoA (R07895, EC 2.3.1.16). Catalysed by acetyl-CoA acyltransferase: FDN13_09335.
3-Oxo-OPC4-CoA <=> (+)-7-Isojasmonic acid CoA. (+)-7-Isojasmonic acid CoA + Acetyl-CoA <=> CoA + 3-Oxo-OPC4-CoA (R07899, EC 2.3.1.16). Catalysed by acetyl-CoA acyltransferase: FDN13_09335.
Pyruvate <=> Phosphoenolpyruvate. ATP + Pyruvate + Orthophosphate <=> AMP + Phosphoenolpyruvate + Diphosphate (R00206, EC 2.7.9.1). Catalysed by pyruvate, orthophosphate dikinase: FDN13_01055.
Pyruvate <=> Oxaloacetate. ATP + Pyruvate + HCO3- <=> ADP + Orthophosphate + Oxaloacetate (R00344, EC 6.4.1.1). Catalysed by pyruvate carboxylase: FDN13_10945.
2-Oxoglutarate <=> L-Glutamate. L-Glutamate + NADP+ + H2O <=> 2-Oxoglutarate + Ammonia + NADPH + H+ (R00248, EC 1.4.1.13, 1.4.1.4). Catalysed by glutamate dehydrogenase (NADP+): FDN13_02300; glutamate synthase (NADPH) small chain: gltA (FDN13_08680), FDN13_13205.
L-Glutamate <=> L-threo-3-Methylaspartate. L-threo-3-Methylaspartate <=> L-Glutamate (R00262, EC 5.4.99.1). Catalysed by methylaspartate mutase sigma subunit: FDN13_04655; methylaspartate mutase epsilon subunit: FDN13_04645.
L-threo-3-Methylaspartate <=> Mesaconate. L-threo-3-Methylaspartate <=> Mesaconate + Ammonia (R03696, EC 4.3.1.2). Catalysed by methylaspartate ammonia-lyase: FDN13_04640.
L-Methionine <=> S-Adenosyl-L-methionine. Orthophosphate + Diphosphate + S-Adenosyl-L-methionine <=> ATP + L-Methionine + H2O (R00177, EC 2.5.1.6). Catalysed by S-adenosylmethionine synthetase: FDN13_06390.
5'-Methylthioadenosine <=> S-Methyl-5-thio-D-ribose 1-phosphate. 5'-Methylthioadenosine + Orthophosphate <=> Adenine + S-Methyl-5-thio-D-ribose 1-phosphate (R01402, EC 2.4.2.28). Catalysed by purine-nucleoside/S-methyl-5'-thioadenosine phosphorylase / adenosine deaminase: pgeF.
S-Methyl-5-thio-D-ribose 1-phosphate <=> S-Methyl-5-thio-D-ribulose 1-phosphate (R04420, EC 5.3.1.23). Catalysed by methylthioribose-1-phosphate isomerase: mtnA (FDN13_05710).
trans-Anhydromevalonate 5-phosphate <=> Isopentenyl phosphate. trans-Anhydromevalonate 5-phosphate <=> Isopentenyl phosphate + CO2 (R12895, EC 4.1.1.126). Catalysed by flavin prenyltransferase: FDN13_05375, FDN13_12220.
L-2-Aminoadipate <=> 2-Oxoadipate. L-2-Aminoadipate + 2-Oxoglutarate <=> 2-Oxoadipate + L-Glutamate (R01939, EC 2.6.1.39). Catalysed by 2-aminoadipate transaminase: FDN13_00625.
D-Glycerate <=> 2-Phospho-D-glycerate. D-Glycerate + ATP <=> 2-Phospho-D-glycerate + ADP (R08572, EC 2.7.1.165). Catalysed by glycerate 2-kinase: FDN13_12760.
alpha-D-Glucose 6-phosphate <=> beta-D-Glucose 6-phosphate (R02739, EC 5.3.1.9). Catalysed by glucose-6-phosphate isomerase: FDN13_13255; glucose-6-phosphate isomerase, archaeal: FDN13_10095.
L-Glutamate <=> L-Glutamyl-tRNA(Glu). tRNA(Glu) + L-Glutamate + ATP <=> L-Glutamyl-tRNA(Glu) + Diphosphate + AMP (R05578, EC 6.1.1.24). Catalysed by nondiscriminating glutamyl-tRNA synthetase: FDN13_08950, FDN13_13400.
(S)-4-Amino-5-oxopentanoate <=> 5-Aminolevulinate. 5-Aminolevulinate <=> (S)-4-Amino-5-oxopentanoate (R02272, EC 5.4.3.8). Catalysed by glutamate-1-semialdehyde 2,1-aminomutase: FDN13_11860.
2-Phosphoglycolate <=> Glycolate. 2-Phosphoglycolate + H2O <=> Glycolate + Orthophosphate (R01334, EC 3.1.3.18). Catalysed by phosphoglycolate phosphatase: FDN13_14050.
Glyoxylate + L-Glutamate <=> 2-Oxoglutarate + Glycine. Glycine + 2-Oxoglutarate <=> Glyoxylate + L-Glutamate (R00372, EC 2.6.1.-). Catalysed by 2-aminoadipate transaminase: FDN13_00625.
Glyoxylate <=> Glycine. L-Alanine + Glyoxylate <=> Pyruvate + Glycine (R00369, EC 2.6.1.-). Catalysed by 2-aminoadipate transaminase: FDN13_00625.
Glycine <=> Ammonia. Glycine + Tetrahydrofolate + NAD+ <=> 5,10-Methylenetetrahydrofolate + Ammonia + CO2 + NADH + H+ (R01221, EC 1.4.1.27). Catalysed by dihydrolipoyl dehydrogenase: lpdA; glycine cleavage system H protein: FDN13_08430.
Uridine <=> alpha-D-Ribose 1-phosphate. Uridine + Orthophosphate <=> Uracil + alpha-D-Ribose 1-phosphate (R01876, EC 2.4.2.2). Catalysed by pyrimidine-nucleoside phosphorylase: FDN13_02575.
D-Ribulose 1-phosphate <=> Glycerone phosphate. D-Ribulose 1-phosphate <=> Glycerone phosphate + Glycolaldehyde (R12696, EC 4.1.2.17). Catalysed by L-fuculose-phosphate aldolase: FDN13_09660.
1,4-Dihydroxy-2-naphthoate + all-trans-Polyprenyl diphosphate <=> Demethylmenaquinol. all-trans-Polyprenyl diphosphate + 1,4-Dihydroxy-2-naphthoate <=> Demethylmenaquinol + Diphosphate + CO2 (R10757, EC 2.5.1.74). Catalysed by 1,4-dihydroxy-2-naphthoate polyprenyltransferase: FDN13_14000.
4-Hydroxybenzoate + all-trans-Polyprenyl diphosphate <=> 4-Hydroxy-3-polyprenylbenzoate. all-trans-Polyprenyl diphosphate + 4-Hydroxybenzoate <=> 4-Hydroxy-3-polyprenylbenzoate + Diphosphate (R05000, EC 2.5.1.39). Catalysed by 4-hydroxybenzoate polyprenyltransferase: FDN13_12215.
4-Hydroxy-3-polyprenylbenzoate <=> 2-Polyprenylphenol. 2-Polyprenylphenol + CO2 <=> 4-Hydroxy-3-polyprenylbenzoate (R04985, EC 4.1.1.98). Catalysed by 4-hydroxy-3-polyprenylbenzoate decarboxylase: FDN13_12210; flavin prenyltransferase: FDN13_05375, FDN13_12220.
N-Acetyl-L-2-amino-6-oxopimelate <=> N6-Acetyl-LL-2,6-diaminoheptanedioate. N6-Acetyl-LL-2,6-diaminoheptanedioate + 2-Oxoglutarate <=> N-Acetyl-L-2-amino-6-oxopimelate + L-Glutamate (R04467, EC 2.6.1.-). Catalysed by aminotransferase: FDN13_04095.
beta-D-Glucuronoside <=> D-Glucuronate. H2O + beta-D-Glucuronoside <=> D-Glucuronate + Alcohol (R01478, EC 3.2.1.31). Catalysed by beta-glucuronidase: uidA (FDN13_08130).
Xylitol <=> D-Xylulose. Xylitol + NAD+ <=> D-Xylulose + NADH + H+ (R01896, EC 1.1.1.14). Catalysed by L-iditol 2-dehydrogenase: FDN13_09700.
D-Xylulose <=> D-Xylulose 5-phosphate. ATP + D-Xylulose <=> ADP + D-Xylulose 5-phosphate (R01639, EC 2.7.1.17). Catalysed by xylulokinase: FDN13_11850.
(GlcA)2 (GlcNAc)1 (S)1 <=> (GlcA)1 (GlcNAc)1 (S)1. G13040 + H2O <=> G09660 + D-Glucuronate (R07818, EC 3.2.1.31). Catalysed by beta-glucuronidase: uidA.
(3S)-3-Hydroxyadipyl-CoA <=> 3-Oxoadipyl-CoA. (3S)-3-Hydroxyadipyl-CoA + NAD+ <=> 3-Oxoadipyl-CoA + NADH + H+ (R06941, EC 1.1.1.157). Catalysed by 3-hydroxybutyryl-CoA dehydrogenase: FDN13_06035.
3-Oxoadipyl-CoA <=> Succinyl-CoA. Succinyl-CoA + Acetyl-CoA <=> CoA + 3-Oxoadipyl-CoA (R00829, EC 2.3.1.16). Catalysed by acetyl-CoA acyltransferase: FDN13_09335.
ADP <=> dADP. dADP + Thioredoxin disulfide + H2O <=> Thioredoxin + ADP (R02017, EC 1.17.4.1). Catalysed by ribonucleoside-diphosphate reductase alpha chain: FDN13_08795.
GDP <=> dGDP. dGDP + Thioredoxin disulfide + H2O <=> GDP + Thioredoxin (R02019, EC 1.17.4.1). Catalysed by ribonucleoside-diphosphate reductase alpha chain: FDN13_08795.
CDP <=> dCDP. dCDP + Thioredoxin disulfide + H2O <=> Thioredoxin + CDP (R02024, EC 1.17.4.1). Catalysed by ribonucleoside-diphosphate reductase alpha chain: FDN13_08795.
L-Leucine <=> 4-Methyl-2-oxopentanoate. L-Leucine + 2-Oxoglutarate <=> 4-Methyl-2-oxopentanoate + L-Glutamate (R01090, EC 2.6.1.42). Catalysed by branched-chain amino acid aminotransferase: FDN13_07490, FDN13_13055.
Oxaloacetate <=> L-Aspartate. L-Aspartate + 2-Oxoglutarate <=> Oxaloacetate + L-Glutamate (R00355, EC 2.6.1.1). Catalysed by aspartate aminotransferase: FDN13_00545, FDN13_00630.
Anthraniloyl-CoA <=> 2-Methylquinolin-4-ol. Anthraniloyl-CoA + 2 Malonyl-CoA <=> 2-Methylquinolin-4-ol + 3 CO2 + 3 CoA (R12049, EC 2.3.1.-). Catalysed by acyl carrier protein: acpP (FDN13_00210).
Indoleglycerol phosphate <=> Indole. Indoleglycerol phosphate <=> Indole + D-Glyceraldehyde 3-phosphate (R02340, EC 4.2.1.20). Catalysed by tryptophan synthase alpha chain: FDN13_03340; tryptophan synthase beta chain: trpB.
2,3,4,5-Tetrahydrodipicolinate <=> LL-2,6-Diaminoheptanedioate. LL-2,6-Diaminoheptanedioate + 2-Oxoglutarate <=> 2,3,4,5-Tetrahydrodipicolinate + L-Glutamate + H2O (R07613, EC 2.6.1.83). Catalysed by LL-diaminopimelate aminotransferase: FDN13_00030.
CO2 <=> CO. CO + H2O + 2 Oxidized ferredoxin <=> CO2 + 2 Reduced ferredoxin + 2 H+ (R07157, EC 1.2.7.4). Catalysed by anaerobic carbon-monoxide dehydrogenase iron sulfur subunit: FDN13_10440.
5,10-Methylenetetrahydrofolate <=> 5-Methyltetrahydrofolate. 5-Methyltetrahydrofolate + NAD+ <=> 5,10-Methylenetetrahydrofolate + NADH + H+ (R07168, EC 1.5.1.54). Catalysed by methylenetetrahydrofolate reductase (NADH): metF (FDN13_01245).
Cadaverine <=> 5-Aminopentanal. Cadaverine + 2-Oxoglutarate <=> 5-Aminopentanal + L-Glutamate (R12214, EC 2.6.1.82). Catalysed by putrescine aminotransferase: FDN13_08780.
Thiamin monophosphate <=> Thiamine. Thiamin monophosphate + H2O <=> Thiamine + Orthophosphate (R02135, EC 3.1.3.100). Catalysed by ribosome biogenesis GTPase / thiamine phosphate phosphatase: rsgA (FDN13_00100), rsgA (FDN13_11810).
Thiamine <=> Thiamin diphosphate. ATP + Thiamine <=> AMP + Thiamin diphosphate (R00619, EC 2.7.6.2). Catalysed by thiamine pyrophosphokinase: FDN13_00110.
5,6-Dihydrouracil <=> 3-Ureidopropionate. 5,6-Dihydrouracil + H2O <=> 3-Ureidopropionate (R02269, EC 3.5.2.2). Catalysed by dihydropyrimidinase: hydA (FDN13_02960).
(R)-5,6-Dihydrothymine <=> (R)-3-Ureidoisobutyrate. (R)-5,6-Dihydrothymine + H2O <=> (R)-3-Ureidoisobutyrate (R03055, EC 3.5.2.2). Catalysed by dihydropyrimidinase: hydA.
Dethiobiotin <=> Biotin. Dethiobiotin + Sulfur donor + 2 S-Adenosyl-L-methionine + 2 e- + 2 H+ <=> Biotin + 2 L-Methionine + 2 5'-Deoxyadenosine (R01078, EC 2.8.1.6). Catalysed by biotin synthase: hydE (FDN13_06320).
7,8-Dihydroneopterin 3'-triphosphate <=> 6-Pyruvoyltetrahydropterin. 7,8-Dihydroneopterin 3'-triphosphate <=> 6-Pyruvoyltetrahydropterin + Triphosphate (R04286, EC 4.2.3.12). Catalysed by 6-pyruvoyltetrahydropterin/6-carboxytetrahydropterin synthase: FDN13_03665, queD.
Ammonia <=> L-Glutamine. ATP + L-Glutamate + Ammonia <=> ADP + Orthophosphate + L-Glutamine (R00253, EC 6.3.1.2). Catalysed by glutamine synthetase: glnA (FDN13_07775).
(2R)-O-Phospho-3-sulfolactate <=> (2R)-3-Sulfolactate. (2R)-O-Phospho-3-sulfolactate + H2O <=> (2R)-3-Sulfolactate + Orthophosphate (R05789, EC 3.1.3.71). Catalysed by 2-phosphosulfolactate phosphatase: comB (FDN13_08475).
D-Glyceraldehyde <=> D-Glycerate. D-Glyceraldehyde + H2O + Oxidized ferredoxin <=> D-Glycerate + H+ + Reduced ferredoxin (R08571, EC 1.2.7.5). Catalysed by aldehyde:ferredoxin oxidoreductase: FDN13_04285, FDN13_10445.
D-Mannonate <=> 2-Dehydro-3-deoxy-D-gluconate. D-Mannonate <=> 2-Dehydro-3-deoxy-D-gluconate + H2O (R05606, EC 4.2.1.8). Catalysed by mannonate dehydratase: uxuA (FDN13_08155).
Sedoheptulose 7-phosphate <=> D-glycero-beta-D-manno-Heptose 7-phosphate (R05645, EC 5.3.1.28). Catalysed by D-sedoheptulose 7-phosphate isomerase: FDN13_10595.
L-Serine <=> Pyruvate. L-Serine <=> Pyruvate + Ammonia (R00220, EC 4.3.1.17). Catalysed by L-serine dehydratase: sdaAB (FDN13_12505), sdaAA (FDN13_12510).
Decaprenol phosphate + UDP-N-acetyl-D-glucosamine <=> GlcNAc-pyrophosphoryldecaprenol. UDP-N-acetyl-D-glucosamine + Decaprenol phosphate <=> UMP + GlcNAc-pyrophosphoryldecaprenol (R12075, EC 2.7.8.35). Catalysed by UDP-GlcNAc:undecaprenyl-phosphate/decaprenyl-phosphate GlcNAc-1-phosphate transferase: FDN13_06470.
N-Acetylputrescine <=> N4-Acetylaminobutanal. N-Acetylputrescine + H2O + Oxygen <=> N4-Acetylaminobutanal + Ammonia + Hydrogen peroxide (R04025, EC 1.4.3.4). Catalysed by monoamine oxidase: FDN13_05895.
Dihydrolipoylprotein <=> Lipoylprotein. Dihydrolipoylprotein + NAD+ <=> Lipoylprotein + NADH + H+ (R03815, EC 1.8.1.4). Catalysed by dihydrolipoyl dehydrogenase: lpdA.
1-Acyl-sn-glycerol 3-phosphate <=> Phosphatidate. Phosphatidate + CoA <=> 1-Acyl-sn-glycerol 3-phosphate + Acyl-CoA (R02241, EC 2.3.1.51). Catalysed by 1-acyl-sn-glycerol-3-phosphate acyltransferase: FDN13_02280, FDN13_13485.
dTDP-4-dehydro-beta-L-rhamnose <=> dTDP-L-rhamnose. dTDP-L-rhamnose + NADP+ <=> dTDP-4-dehydro-beta-L-rhamnose + NADPH + H+ (R02777, EC 1.1.1.133). Catalysed by dTDP-4-dehydrorhamnose reductase: FDN13_05180, FDN13_05205.
(S)-1-Pyrroline-5-carboxylate <=> L-Proline. L-Proline + NAD+ <=> (S)-1-Pyrroline-5-carboxylate + NADH + H+ (R01248, EC 1.5.1.2). Catalysed by pyrroline-5-carboxylate reductase: proC.
Sedoheptulose 7-phosphate <=> D-glycero-alpha-D-manno-Heptose 7-phosphate (R09769, EC 5.3.1.28). Catalysed by D-sedoheptulose 7-phosphate isomerase: FDN13_10595.
alpha-D-Glucose 6-phosphate <=> D-Glucose 1-phosphate. D-Glucose 1-phosphate <=> alpha-D-Glucose 6-phosphate (R00959, EC 5.4.2.2). Catalysed by phosphoglucomutase: FDN13_03810.
L-Ornithine <=> D-Ornithine (R00672, EC 5.1.1.12). Catalysed by ornithine racemase: FDN13_02990.
L-Arogenate <=> L-Phenylalanine. L-Arogenate <=> L-Phenylalanine + H2O + CO2 (R00691, EC 4.2.1.51). Catalysed by chorismate mutase / prephenate dehydratase: pheA.
